Arabidopsis (sysbiolux/ISB705MetabolicNetworkModeling): Glycosphingolipid biosynthesis - lacto and neolacto series
Organism: Arabidopsis thaliana
9 reactions and 22 genes.
The model file names no subsystems; reactions are grouped by the subsystem or pathway that their identifiers have in BiGG, VMH, KEGG or MetaCyc, so a group may be only a fragment of its pathway.

reaction | equation | compartment | EC | gene rule | PMID
1,4-alpha-D-Glucan:1,4-alpha-D-glucan 4-alpha-D-glycosyltransferase | GDP-L-fucose + Glycan <=> GDP + Glycan | cytoplasm | - | FT1 [AT2G03220] | -
1-alpha-D-galactosyl-myo-inositol:raffinose galactosyltransferase | GDP-L-fucose + Glycan <=> GDP + Glycan | cytoplasm | - | FT1 [AT2G03220] | -
leucocyanidin,2-oxoglutarate:oxygen oxidoreductase | GDP-L-fucose + Glycan <=> GDP + Glycan | cytoplasm | - | FT1 [AT2G03220] | -
leucocyanidin,2-oxoglutarate:oxygen oxidoreductase | GDP-L-fucose + Glycan <=> GDP + Glycan | cytoplasm | - | CALS1 [AT1G05570] or AT1G11880 or AT1G14070 or FUT6 [AT1G14080] or EBS3 [AT1G16900] or EBS1 [AT1G71220] or FUT13 [AT1G71990] or AT1G78800 or FUT2 [AT2G03210] or CALS5 [AT2G13680] or FUT10 [AT2G15350] or FUT5 [AT2G15370] or LEW3 [AT2G40190] or AT2G44660 or GAUT9 [AT3G02350] or QUA1 [AT3G25140] or SQD2 [AT5G01220] or ALG10 [AT5G02410] or AT5G14850 or PNT1 [AT5G22130] or AT5G38460 | -
leucocyanidin,2-oxoglutarate:oxygen oxidoreductase | GDP-L-fucose + Glycan <=> GDP + Glycan | cytoplasm | - | FT1 [AT2G03220] | -
leucocyanidin,2-oxoglutarate:oxygen oxidoreductase | GDP-L-fucose + Glycan <=> GDP + Glycan | cytoplasm | - | FT1 [AT2G03220] | -
leucocyanidin,2-oxoglutarate:oxygen oxidoreductase | GDP-L-fucose + Glycan <=> GDP + Glycan | cytoplasm | - | FT1 [AT2G03220] | -
GDP-mannose:glycolipid 1,2-alpha-D-mannosyltransferase | GDP-L-fucose + Glycan <=> GDP + Glycan | cytoplasm | - | FT1 [AT2G03220] | -
Galactoside alpha-1,2-L-fucosyltransferase | GDP-L-fucose + Glycan => GDP + Glycan | cytoplasm | - | FT1 [AT2G03220] | -